Path2Models BMID000000142445: Fructose and mannose metabolism
Organism: Candidatus Moranella endobia PCVAL
8 reactions and 6 genes.
The model assigns no subsystems; reactions are grouped by the KEGG pathway of their KEGG reaction, so a group may be only a fragment of its pathway. Arrows are two-way because the pipeline did not curate directions.

reaction | equation | compartment | EC | gene rule | PMID
MNXR2184_i: D-fructose-1,6-bisphosphate D-glyceraldehyde-3-phosphate-lyase (glycerone-phosphate-forming) | D-fructofuranose 1,6-bisphosphate(4-) <-> D-glyceraldehyde 3-phosphate + glycerone phosphate | intracellular | 4.1.2.13 | MPC_058 | -
MNXR5115_i: D-glyceraldehyde-3-phosphate aldose-ketose-isomerase | glycerone phosphate <-> D-glyceraldehyde 3-phosphate | intracellular | 5.3.1.1 | MPC_112 | -
MNXR2185_i: D-Fructose 1-phosphate D-glyceraldehyde-3-phosphate-lyase | D-glyceraldehyde + glycerone phosphate <-> D-fructofuranose 1-phosphate(2-) | intracellular | 4.1.2.13 | MPC_058 | -
MNXR39694_i: ATP:D-fructose-6-phosphate 1-phosphotransferase | H(+) + D-fructofuranose 1,6-bisphosphate(4-) + ADP <-> ATP + beta-D-fructofuranose 6-phosphate(2-) | intracellular | 2.7.1.11 | MPC_113 | -
MNXR39683_i: D-Fructose-1,6-bisphosphate 1-phosphohydrolase | H2O + D-fructofuranose 1,6-bisphosphate(4-) <-> beta-D-fructofuranose 6-phosphate(2-) + phosphate | intracellular | 3.1.3.11 | MPC_113 | -
MNXR39690_i: diphosphate:D-fructose-6-phosphate 1-phosphotransferase | H(+) + D-fructofuranose 1,6-bisphosphate(4-) + phosphate <-> diphosphate(3-) + beta-D-fructofuranose 6-phosphate(2-) | intracellular | 2.7.1.90 | MPC_113 | -
MNXR15097_i: Protein-N(pai)-phosphohistidine:sugar N(pai)-phosphotransferase | 2 H(+) + D-mannopyranose 6-phosphate(2-) + Protein histidine <-> D-mannopyranose + Protein N(pi)-phospho-L-histidine | intracellular | 2.7.1.69 | MPC_468 or MPC_469 or MPC_470 | -
MNXR2949_i: ATP:D-mannose 6-phosphotransferase | H(+) + D-mannopyranose 6-phosphate(2-) + ADP <-> D-mannopyranose + ATP | intracellular | 2.7.1.1, 2.7.1.7 | MPC_468 or MPC_469 or MPC_470 | -